Bacteroides fragilis 638R (cgj-tang/MAMBO_MCMC_run): Pyruvate metabolism
Organism: Bacteroides fragilis 638R
8 reactions and 16 genes.
The model file names no subsystems; reactions are grouped by the subsystem or pathway that their identifiers have in BiGG, VMH, KEGG or MetaCyc, so a group may be only a fragment of its pathway.

1. acetate kinase, EC 2.7.2.1
   acetate + ATP <=> Acetyl phosphate + ADP  (cytosol)
   Genes: 862962.26.peg.502 [g48]

2. phosphotransacetylase, EC 2.3.1.8
   Acetyl-CoA + hydrogenphosphate <=> Acetyl phosphate + Coenzyme A  (cytosol)
   Genes: 862962.26.peg.501 [g565]

3. D-Lactate dehydrogenase irreversible, EC 1.1.2.4, 1.1.2.5
   2 Ferricytochrome c + (R)-lactate => 2 Ferrocytochrome C + 2 proton + pyruvate  (cytosol)
   Genes: 862962.26.peg.1485 [g259]

4. D-lactate dehydrogenase, EC 1.1.1.28
   (R)-lactate + Nicotinamide adenine dinucleotide <=> proton + Nicotinamide adenine dinucleotide - reduced + pyruvate  (cytosol)
   Genes: 862962.26.peg.1485 [g259]

5. pyruvate formate lyase, EC 2.3.1.54
   Coenzyme A + pyruvate => Acetyl-CoA + Formate  (cytosol)
   Genes: 862962.26.peg.1353 [g495] or 862962.26.peg.4454 [g496] or 862962.26.peg.4453 [g521] or 862962.26.peg.1352 [g522]

6. Acetyl-CoA:carbon-dioxide ligase (ADP-forming), EC 6.4.1.2
   Acetyl-CoA + Carboxybiotin-carboxyl-carrier protein => Holocarboxylase (biotin covalent bound to Lys residue of apoC) + Malonyl-CoA  (cytosol)
   Genes: (862962.26.peg.3489 [g32] or 862962.26.peg.1632 [g33]) and (862962.26.peg.3489 [g32] or 862962.26.peg.1632 [g33])

7. Pyruvate-flavodoxin oxidoreductase (EC 1.2.7.-), EC 1.2.7.1
   Acetyl-CoA + carbon dioxide + Reduced ferredoxin <=> Coenzyme A + Oxidized ferredoxin + proton + pyruvate  (cytosol)
   Genes: 862962.26.peg.3302 [g544]

8. oxaloacetate decarboxylase, EC 1.1.1.38, 1.1.1.40, 4.1.1.3
   proton + Oxaloacetate => carbon dioxide + pyruvate  (cytosol)
   Genes: 862962.26.peg.3259 [g452] or 862962.26.peg.2912 [g490] or 862962.26.peg.1138 [g453] or 862962.26.peg.1950 [g491] or 862962.26.peg.2913 [g492] or 862962.26.peg.2914 [g493]

Genes: 862962.26.peg.3489, 862962.26.peg.1632, 862962.26.peg.502, 862962.26.peg.1485, 862962.26.peg.3259, 862962.26.peg.2912, 862962.26.peg.1138, 862962.26.peg.1950, 862962.26.peg.2913, 862962.26.peg.2914, 862962.26.peg.1353, 862962.26.peg.4454, 862962.26.peg.4453, 862962.26.peg.1352, 862962.26.peg.3302, 862962.26.peg.501